One subsystem of WP4545 (egonw/lipidmaps-wp-curation), a genome-scale metabolic model of an organism or community that the file does not name: 9 reactions.
The model file names no subsystems; reactions are grouped by the subsystem or pathway that their identifiers have in BiGG, VMH, KEGG or MetaCyc, so a group may be only a fragment of its pathway.

reaction | equation | compartment | EC | gene rule | PMID
d2dec | 3β-Hydroxycholest -5-en-(25R)-26-oic acid [default] => a9dc0 [peroxisomal side-chain shortening] | several | - | - | 11089551, 25271621, 19996111
f16ad | 7α-Hydroxy-3- oxocholest-4-en- (25R)26-oic acid [default] <=> 7α-Hydroxy-3-oxocholest -4-en-(25R)26-oic acid [peroxisomal side-chain shortening] | several | - | - | -
f08a5 | (25R)26-Hydroxycholesterol [default] => a9dc0 [peroxisomal side-chain shortening] | several | - | - | 24288332, 11089551, 25271621, 19996111
b384f | 7α,24S-Dihydroxy-3-oxocholest -4-en-(25R)26-oic acid [default] <=> 7α,24S-Dihydroxy-3-oxocholest- 4-en-(25R)26-oic acid [peroxisomal side-chain shortening] | several | - | - | -
af66f | 3β,7α-Dihydroxycholest -5-en-(25R)26-oic acid [default] => a9dc0 [peroxisomal side-chain shortening] | several | - | - | 11089551, 25271621, 19996111
dfc07 | (25R)26-Hydroxycholesterol [default] => ad306 [peroxisomal side-chain shortening] | several | - | - | 24288332, 17872378, 28923174, 17873880
c9f57 | 7α-Hydroxy-3-oxochol- 4-en-24-oyl-CoA [peroxisomal side-chain shortening] => 7α-Hydroxy-3-oxochol- 4-en-24-oyl-taurine [default] | several | - | - | 31698146
fc89c | 24S-hydroxycholesterol [default] <=> 24S-Hydroxycholesterol [blood-Brain-Barrier  ] | several | - | - | -
c5cc4 | 24S-Hydroxycholesterol [blood-Brain-Barrier  ] <=> 24S-hydroxycholesterol [default] | several | - | - | -

Subsystem: Transport